Fatty acid degradation in Francisella tularensis subsp. tularensis TIGB03
Subsystem of Path2Models BMID000000140913, a genome-scale metabolic model of Francisella tularensis subsp. tularensis TIGB03. It holds 8 reactions and 3 genes.
The model assigns no subsystems; reactions are grouped by the KEGG pathway of their KEGG reaction, so a group may be only a fragment of its pathway. Arrows are two-way because the pipeline did not curate directions.

- H(+) + NADH(2-) + acetoacetyl-CoA(4-) <=> (S)-3-hydroxybutanoyl-CoA(4-) + NAD(+) in the intracellular. (S)-3-Hydroxybutanoyl-CoA:NAD+ oxidoreductase (EC 1.1.1.157, 1.1.1.211, 1.1.1.35), encoded by FTU_1545.
- H(+) + NADH(2-) + 3-oxohexanoyl-CoA <=> (S)-3-hydroxyhexanoyl-CoA + NAD(+) in the intracellular. (S)-hydroxyhexanoyl-CoA:NAD+ oxidoreductase (EC 1.1.1.211, 1.1.1.35), encoded by FTU_1545.
- H(+) + NADH(2-) + 3-oxooctanoyl-CoA <=> (S)-3-hydroxyoctanoyl-CoA + NAD(+) in the intracellular. (S)-hydroxyoctanoyl-CoA:NAD+ oxidoreductase (EC 1.1.1.211, 1.1.1.35), encoded by FTU_1545.
- H(+) + NADH(2-) + 3-oxodecanoyl-CoA <=> (S)-3-hydroxydecanoyl-CoA + NAD(+) in the intracellular. (S)-hydroxydecanoyl-CoA:NAD+ oxidoreductase (EC 1.1.1.211, 1.1.1.35), encoded by FTU_1545.
- H(+) + NADH(2-) + 3-oxolauroyl-CoA <=> (S)-3-hydroxylauroyl-CoA + NAD(+) in the intracellular. (S)-3-hydroxydodecanoyl-CoA:NAD+ oxidoreductase (EC 1.1.1.211, 1.1.1.35), encoded by FTU_1545.
- H(+) + NADH(2-) + 3-oxotetradecanoyl-CoA <=> (S)-3-hydroxytetradecanoyl-CoA + NAD(+) in the intracellular. (S)-3-Hydroxytetradecanoyl-CoA:NAD+ oxidoreductase (EC 1.1.1.211, 1.1.1.35), encoded by FTU_1545.
- H(+) + NADH(2-) + 3-oxopalmitoyl-CoA(4-) <=> NAD(+) + (S)-3-hydroxypalmitoyl-CoA in the intracellular. (S)-3-Hydroxyhexadecanoyl-CoA:NAD+ oxidoreductase (EC 1.1.1.211, 1.1.1.35), encoded by FTU_1545.
- diphosphate(3-) + AMP + palmitoyl-CoA <=> palmitate + CoA + ATP in the intracellular. Palmitate:CoA ligase (AMP-forming) (EC 6.2.1.12, 6.2.1.3), encoded by FTU_1284 or FTU_1543.